Drug metabolism in Vibrio mimicus VM573
Subsystem of AGORA2 Vibrio mimicus VM573, a genome-scale metabolic model of Vibrio mimicus VM573, version 2.01. It holds 5 reactions and 1 gene.

- Chloramphenicol + proton + Nicotinamide adenine dinucleotide phosphate - reduced <=> Water + Nicotinamide adenine dinucleotide phosphate + Nitrosochloramphenicol in the cytosol. Chloramphenicol Microbiota nitroreduction, encoded by 671076.4.921.peg.
- Clonazepam + 3 proton + 3 Nicotinamide adenine dinucleotide phosphate - reduced <=> 7-Aminoclonazepam + 2 Water + 3 Nicotinamide adenine dinucleotide phosphate in the cytosol. Clonazepam Microbiota nitroreduction, encoded by 671076.4.921.peg.
- Water + Lactulose => D-Fructose + D-Galactose in the periplasm. B-Galactosidase (Lactulose), Extracellular, periplasmatic, no gene assigned.
- 3 proton + 3 Nicotinamide adenine dinucleotide phosphate - reduced + Nitrazepam, Benzalin, Neozepam <=> 7-Amino Nitrozepam + 2 Water + 3 Nicotinamide adenine dinucleotide phosphate in the cytosol. Nitrazepam Microbiota nitroreduction, encoded by 671076.4.921.peg.
- 2 proton [periplasm] + Nicotinamide adenine dinucleotide - reduced [cytosol] + Nicotinamide adenine dinucleotide phosphate [cytosol] => 2 proton [cytosol] + Nicotinamide adenine dinucleotide [cytosol] + Nicotinamide adenine dinucleotide phosphate - reduced [cytosol]. NAD(P) transhydrogenase, periplasmatic (EC 1.6.1.1), no gene assigned.